Propanoate metabolism in Helicobacter pylori Hp H 9
Subsystem of AGORA2 Helicobacter pylori Hp H 9, a genome-scale metabolic model of Helicobacter pylori Hp H 9, version 2.01. It holds 6 reactions and 8 genes.
Reactions are grouped by the subsystem they have in other AGORA2 strains.

- ATP + CoA + Propionate -> ADP + phosphate + Propanoyl-CoA in the cytoplasm. Acetate Coenzyme A Ligase (ADP-Forming) (EC 6.2.1.13), encoded by (AYS65_RS01930 or WP_001175434.1) and unknown gene. MetaNetX MNXR95221.
- (S)-methylmalonyl-CoA(5-) + Pyruvate <-> Oxaloacetate + Propanoyl-CoA in the cytoplasm. S 2 Methyl 3 oxopropanoyl CoA pyruvate carboxyltransferase, encoded by WP_001124568.1 or AYS65_RS01730. MetaNetX MNXR84576.
- Malonyl-CoA + Pyruvate <-> Acetyl-CoA + Oxaloacetate in the cytoplasm. Malonyl CoA pyruvate carboxytransferase, encoded by WP_001124568.1 or AYS65_RS01730. MetaNetX MNXR14578.
- ATP + H+ + Isobutyrate, 2-Methylpropanoate <-> 2-Methylpropanoyl phosphate + ADP in the cytoplasm. ATP:branched-chain-fatty-acid 1-phosphotransferase, encoded by WP_000909722.1.
- H2O + (S)-methylmalonyl-CoA(5-) <-> Methylmalonate + CoA + H+ in the cytoplasm. (S)-Methylmalonyl-CoA hydrolase, encoded by AYS65_RS04620. MetaNetX MNXR84987.
- CoA + 3-oxopropanoate + NADP+ <-> H+ + Malonyl-CoA + NADPH in the cytoplasm. 3-Oxopropanoate:NADP+ oxidoreductase (decarboxylating, CoA-acetylating), encoded by AYS65_RS05630 or WP_000860941.1. MetaNetX MNXR8994.